EMBL GEMs Helicobacter winghamensis ATCC BAA 430: Transport, Outer Membrane Porin
Organism: Helicobacter winghamensis ATCC BAA 430
48 reactions and 2 genes.
The model file names no subsystems; reactions are grouped by the subsystem or pathway that their identifiers have in BiGG, VMH, KEGG or MetaCyc, so a group may be only a fragment of its pathway.

reaction | equation | compartment | EC | gene rule | PMID
3PEPTtex: LalaDgluMdap (tripeptide) transport via diffusion (extracellular to periplasm) | L-alanine-D-glutamate-meso-2,6-diaminoheptanedioate [extracellular space] <-> L-alanine-D-glutamate-meso-2,6-diaminoheptanedioate [periplasm] | several | - | - | -
4PEPTtex: LalaDgluMdapDala (pentapeptide) transport via diffusion (extracellular to periplasm) | L-alanine-D-glutamate-meso-2,6-diaminoheptanedioate-D-alanine [extracellular space] <-> L-alanine-D-glutamate-meso-2,6-diaminoheptanedioate-D-alanine [periplasm] | several | - | - | -
ACtex: Acetate transport via diffusion (extracellular to periplasm) | Acetate [extracellular space] <-> Acetate [periplasm] | several | - | WP_006803000.1 or WP_006803124.1 | -
ANHGMtex: GlcNAc-anhMurNAc transport via diffusion (extracellular to periplasm) | N-Acetyl-D-glucosamine(anhydrous)N-Acetylmuramic acid [extracellular space] <-> N-Acetyl-D-glucosamine(anhydrous)N-Acetylmuramic acid [periplasm] | several | - | - | -
ASNtex: L-asparagine transport via diffusion (extracellular to periplasm) | L-Asparagine [extracellular space] <-> L-Asparagine [periplasm] | several | - | - | -
BUTtex: Butyrate transport via diffusion (extracellular to periplasm) | Butyrate (n-C4:0) [extracellular space] <-> Butyrate (n-C4:0) [periplasm] | several | - | WP_006803000.1 or WP_006803124.1 | -
CA2tex: Calcium (Ca+2) transport via diffusion (extracellular to periplasm) | Calcium [extracellular space] <-> Calcium [periplasm] | several | 3.6.3.8 | WP_006803000.1 or WP_006803124.1 | -
CD2tex: Cadmium (Cd+2) transport via diffusion (extracellular to periplasm) | Cadmium [extracellular space] <-> Cadmium [periplasm] | several | - | WP_006803000.1 or WP_006803124.1 | -
CLtex: Chloride (Cl-1) transport via diffusion (extracellular to periplasm) | Chloride [extracellular space] <-> Chloride [periplasm] | several | - | WP_006803000.1 or WP_006803124.1 | -
CO2tex: CO2 transport via diffusion (extracellular to periplasm) | CO2 [extracellular space] <-> CO2 [periplasm] | several | - | WP_006803000.1 or WP_006803124.1 | -
COBALT2tex: Cobalt (Co+2) transport via diffusion (extracellular to periplasm) | Co2+ [extracellular space] <-> Co2+ [periplasm] | several | - | WP_006803000.1 or WP_006803124.1 | -
CU2tex: Copper (Cu+2) transport via diffusion (extracellular to periplasm) | Cu2+ [extracellular space] <-> Cu2+ [periplasm] | several | - | WP_006803000.1 or WP_006803124.1 | -
ETOHtex: Ethanol transport via diffusion (extracellular to periplasm) | Ethanol [extracellular space] <-> Ethanol [periplasm] | several | - | WP_006803000.1 or WP_006803124.1 | -
FE2tex: Iron (II) transport via diffusion (extracellular to periplasm) | Fe2+ [extracellular space] <-> Fe2+ [periplasm] | several | - | WP_006803000.1 or WP_006803124.1 | -
FORtex: Formate transport via diffusion (extracellular to periplasm) | Formate [extracellular space] <-> Formate [periplasm] | several | - | WP_006803000.1 or WP_006803124.1 | -
GLCURtex: D-glucuronat transport via diffusion (extracellular to periplasm) | D-Glucuronate [extracellular space] <-> D-Glucuronate [periplasm] | several | - | WP_006803000.1 or WP_006803124.1 | -
GLNtex: L-glutamine transport via diffusion (extracellular to periplasm) | L-Glutamine [extracellular space] <-> L-Glutamine [periplasm] | several | - | - | -
GLYC3Ptex: Glycerol-3-phosphate transport via diffusion (extracellular to periplasm) | Glycerol 3-phosphate [extracellular space] <-> Glycerol 3-phosphate [periplasm] | several | - | - | -
GLYCtex: Glycerol transport via diffusion (extracellular to periplasm) | Glycerol [extracellular space] <-> Glycerol [periplasm] | several | - | WP_006803000.1 or WP_006803124.1 | -
H2Otex: H2O transport via diffusion (extracellular to periplasm) | H2O [extracellular space] <-> H2O [periplasm] | several | - | WP_006803000.1 or WP_006803124.1 (can also be spontaneous) | -
H2tex: Hydrogen transport via diffusion (extracellular to periplasm) | H2 [extracellular space] <-> H2 [periplasm] | several | - | WP_006803000.1 or WP_006803124.1 | -
Htex: Proton transport via diffusion (extracellular to periplasm) | H+ [extracellular space] <-> H+ [periplasm] | several | - | WP_006803000.1 or WP_006803124.1 | -
HXAtex: Hexanoate transport via diffusion (extracellular to periplasm) | Hexanoate (n-C6:0) [extracellular space] <-> Hexanoate (n-C6:0) [periplasm] | several | - | - | -
HYXNtex: Hypoxanthine transport via diffusion (extracellular to periplasm) | Hypoxanthine [extracellular space] <-> Hypoxanthine [periplasm] | several | - | WP_006803000.1 or WP_006803124.1 | -
ILEtex: L-isoleucine transport via diffusion (extracellular to periplasm) | L-Isoleucine [extracellular space] <-> L-Isoleucine [periplasm] | several | - | WP_006803000.1 or WP_006803124.1 | -
Ktex: Potassium transport via diffusion (extracellular to periplasm) | Potassium [extracellular space] <-> Potassium [periplasm] | several | - | WP_006803000.1 or WP_006803124.1 | -
LALALGLUtex: L-alanyl-L-glutamate transport via diffusion (extracellular to periplasm) | L-alanine-L-glutamate [extracellular space] <-> L-alanine-L-glutamate [periplasm] | several | - | - | -
LEUtex: L-leucine transport via diffusion (extracellular to periplasm) | L-Leucine [extracellular space] <-> L-Leucine [periplasm] | several | - | WP_006803000.1 or WP_006803124.1 | -
LYStex: L-lysine transport via diffusion (extracellular to periplasm) | L-Lysine [extracellular space] <-> L-Lysine [periplasm] | several | - | WP_006803000.1 or WP_006803124.1 | -
MALtex: Malate transport via diffusion (extracellular to periplasm) | L-Malate [extracellular space] <-> L-Malate [periplasm] | several | - | - | -
MEOHtex: Methanol transport via diffusion (extracellular to periplasm) | Methanol [extracellular space] <-> Methanol [periplasm] | several | - | WP_006803000.1 or WP_006803124.1 | -
MG2tex: Magnesium (Mg+2) transport via diffusion (extracellular to periplasm) | Magnesium [extracellular space] <-> Magnesium [periplasm] | several | - | WP_006803000.1 or WP_006803124.1 | -
MNtex: Manganese (Mn+2) transport via diffusion (extracellular to periplasm) | Mn2+ [extracellular space] <-> Mn2+ [periplasm] | several | - | WP_006803000.1 or WP_006803124.1 | -
NAtex: Sodium transport via diffusion (extracellular to periplasm) | Sodium [extracellular space] <-> Sodium [periplasm] | several | - | WP_006803000.1 or WP_006803124.1 | -
NH4tex: Ammonia transport via diffusion (extracellular to periplasm) | Ammonium [extracellular space] <-> Ammonium [periplasm] | several | - | WP_006803000.1 or WP_006803124.1 (can also be spontaneous) | -
NI2tex: Nickel transport via diffusion (extracellular to periplasm) | Nickel [extracellular space] <-> Nickel [periplasm] | several | - | WP_006803000.1 or WP_006803124.1 | -
NO2tex: Nitrite transport via diffusion (extracellular to periplasm) | Nitrite [extracellular space] <-> Nitrite [periplasm] | several | - | WP_006803000.1 or WP_006803124.1 | -
NO3tex: Nitrate transport via diffusion (extracellular to periplasm) | Nitrate [extracellular space] <-> Nitrate [periplasm] | several | - | WP_006803000.1 or WP_006803124.1 | -
PItex: Phosphate transport via diffusion (extracellular to periplasm) | Phosphate [extracellular space] <-> Phosphate [periplasm] | several | - | WP_006803000.1 or WP_006803124.1 | -
PPAtex: Propionate transport via diffusion | Propionate (n-C3:0) [extracellular space] <-> Propionate (n-C3:0) [periplasm] | several | - | WP_006803000.1 or WP_006803124.1 | -
PTRCtex: Putrescine transport via diffusion (extracellular to periplasm) | Putrescine [extracellular space] <-> Putrescine [periplasm] | several | - | - | -
PYRtex: Pyruvate transport via diffusion (extracellular to periplasm) | Pyruvate [extracellular space] <-> Pyruvate [periplasm] | several | - | WP_006803000.1 or WP_006803124.1 | -
SO4tex: Sulfate transport via diffusion (extracellular to periplasm) | Sulfate [extracellular space] <-> Sulfate [periplasm] | several | - | WP_006803000.1 or WP_006803124.1 | -
SPMDtex: Spermidine transport via diffusion (extracellular to periplasm) | Spermidine [extracellular space] <-> Spermidine [periplasm] | several | - | - | -
SUCCtex: Succinate transport via diffusion (extracellular to periplasm) | Succinate [extracellular space] <-> Succinate [periplasm] | several | - | - | -
TRPtex: L-tryptophan transport via diffusion (extracellular to periplasm) | L-Tryptophan [extracellular space] <-> L-Tryptophan [periplasm] | several | - | - | -
VALtex: L-valine transport via diffusion (extracellular to periplasm) | L-Valine [extracellular space] <-> L-Valine [periplasm] | several | - | WP_006803000.1 or WP_006803124.1 | -
Zn2tex: Zinc (Zn+2) transport via diffusion (extracellular to periplasm) | Zinc [extracellular space] <-> Zinc [periplasm] | several | - | WP_006803000.1 or WP_006803124.1 | -